# Biosynthesis of amino acids - Drosophila virilis
KEGG pathway dvi01230
Organism: Drosophila virilis (Eukaryotes > Animals > Insects > Diptera)
Projected from a reference pathway through KEGG orthologs, so not all of it need apply to this organism.
Class: Pathway map

[Glycolysis, core module involving three-carbon compounds (module M00002, complete in this genome)]
1) Glycerone phosphate <=> D-Glyceraldehyde 3-phosphate. D-Glyceraldehyde 3-phosphate <=> Glycerone phosphate (R01015, EC 5.3.1.1). Catalysed by triosephosphate isomerase (TIM): Tpi (6633176).
2) D-Glyceraldehyde 3-phosphate <=> 3-Phospho-D-glyceroyl phosphate. D-Glyceraldehyde 3-phosphate + Orthophosphate + NAD+ <=> 3-Phospho-D-glyceroyl phosphate + NADH + H+ (R01061, EC 1.2.1.12). Catalysed by glyceraldehyde 3-phosphate dehydrogenase (phosphorylating): 6625879, 6626702.
3) 3-Phospho-D-glyceroyl phosphate <=> 3-Phospho-D-glycerate. ATP + 3-Phospho-D-glycerate <=> ADP + 3-Phospho-D-glyceroyl phosphate (R01512, EC 2.7.2.3). Catalysed by phosphoglycerate kinase: 6629120, 6629122.
4) 3-Phospho-D-glycerate <=> 2-Phospho-D-glycerate. 2-Phospho-D-glycerate <=> 3-Phospho-D-glycerate (R01518, EC 5.4.2.11). Catalysed by 2,3-bisphosphoglycerate-dependent phosphoglycerate mutase: 6630069, Pglym87 (6632355), Pglym78 (6634953).
5) 2-Phospho-D-glycerate <=> Phosphoenolpyruvate. 2-Phospho-D-glycerate <=> Phosphoenolpyruvate + H2O (R00658, EC 4.2.1.11). Catalysed by enolase 1/2/3: Eno (6627441).
6) Phosphoenolpyruvate => Pyruvate. ATP + Pyruvate <=> ADP + Phosphoenolpyruvate (R00200, EC 2.7.1.40). Catalysed by pyruvate kinase: 116650229, 6622376, 6629941.

[Pentose phosphate pathway, non-oxidative phase, fructose-6P => ribose-5P (module M00007, complete in this genome)]
1) D-Fructose 6-phosphate + D-Glyceraldehyde 3-phosphate <=> D-Erythrose 4-phosphate + D-Xylulose 5-phosphate (R01067, EC 2.2.1.1). Catalysed by transketolase: 6633149.
2) D-Erythrose 4-phosphate + D-Fructose 6-phosphate <=> Sedoheptulose 7-phosphate + D-Glyceraldehyde 3-phosphate. Sedoheptulose 7-phosphate + D-Glyceraldehyde 3-phosphate <=> D-Erythrose 4-phosphate + D-Fructose 6-phosphate (R08575, EC 2.2.1.2). Catalysed by transaldolase: Taldo (6625230), 6632988.
3) Sedoheptulose 7-phosphate + D-Glyceraldehyde 3-phosphate <=> D-Ribose 5-phosphate + D-Xylulose 5-phosphate (R01641, EC 2.2.1.1). Catalysed by transketolase: 6633149.
4) D-Xylulose 5-phosphate <=> D-Ribulose 5-phosphate. D-Ribulose 5-phosphate <=> D-Xylulose 5-phosphate (R01529, EC 5.1.3.1). Catalysed by ribulose-phosphate 3-epimerase: Rpe (6625476).
5) D-Ribulose 5-phosphate <=> D-Ribose 5-phosphate. D-Ribose 5-phosphate <=> D-Ribulose 5-phosphate (R01056, EC 5.3.1.6). Catalysed by ribose 5-phosphate isomerase A: Rpi (6625371).

[Citrate cycle, first carbon oxidation, oxaloacetate => 2-oxoglutarate (module M00010, complete in this genome)]
1) Oxaloacetate + Acetyl-CoA => Citrate. Citrate + CoA <=> Acetyl-CoA + H2O + Oxaloacetate (R00351, EC 2.3.3.1). Catalysed by citrate synthase: kdn (6633238).
2) Citrate => Isocitrate. Citrate <=> cis-Aconitate + H2O (R01325, EC 4.2.1.3). Catalysed by aconitate hydratase: mAcon1 (6627470), Irp-1B (6629407), mAcon2 (6630322). Then: Isocitrate <=> cis-Aconitate + H2O (R01900, EC 4.2.1.3). Catalysed by aconitate hydratase: mAcon1, Irp-1B, mAcon2. Alternatively: Citrate <=> Isocitrate (R01324, EC 4.2.1.3). Catalysed by aconitate hydratase: mAcon1, Irp-1B, mAcon2.
3) Isocitrate => 2-Oxoglutarate. Isocitrate + NADP+ <=> Oxalosuccinate + NADPH + H+ (R01899, EC 1.1.1.42). Catalysed by isocitrate dehydrogenase: Idh (6623482). Then: Oxalosuccinate <=> 2-Oxoglutarate + CO2 (R00268, EC 1.1.1.42). Catalysed by isocitrate dehydrogenase: Idh. Alternatively: Isocitrate + NADP+ <=> 2-Oxoglutarate + CO2 + NADPH + H+ (R00267, EC 1.1.1.42). Catalysed by isocitrate dehydrogenase: Idh. Alternatively: Isocitrate + NAD+ <=> 2-Oxoglutarate + CO2 + NADH + H+ (R00709, EC 1.1.1.41). Catalysed by isocitrate dehydrogenase (NAD+): 6623460, 6627213, Idh3b (6631084), Idh3g (6632982), Idh3a (6634673).

[Serine biosynthesis, glycerate-3P => serine (module M00020, complete in this genome)]
1) 3-Phospho-D-glycerate <=> 3-Phosphonooxypyruvate. 3-Phospho-D-glycerate + NAD+ <=> 3-Phosphonooxypyruvate + NADH + H+ (R01513, EC 1.1.1.95). Catalysed by D-3-phosphoglycerate dehydrogenase / 2-oxoglutarate reductase: 6629213.
2) 3-Phosphonooxypyruvate <=> O-Phospho-L-serine. O-Phospho-L-serine + 2-Oxoglutarate <=> 3-Phosphonooxypyruvate + L-Glutamate (R04173, EC 2.6.1.52). Catalysed by phosphoserine aminotransferase: 6634962.
3) O-Phospho-L-serine => L-Serine. O-Phospho-L-serine + H2O <=> L-Serine + Orthophosphate (R00582, EC 3.1.3.3). Catalysed by phosphoserine phosphatase: aay (6623080).

[Proline biosynthesis, glutamate => proline (module M00015, complete in this genome)]
1) L-Glutamate => L-Glutamyl 5-phosphate. ATP + L-Glutamate <=> ADP + L-Glutamyl 5-phosphate (R00239, EC 2.7.2.11). Catalysed by delta-1-pyrroline-5-carboxylate synthetase: P5CS (6624105).
2) L-Glutamyl 5-phosphate => L-Glutamate 5-semialdehyde. L-Glutamate 5-semialdehyde + Orthophosphate + NADP+ <=> L-Glutamyl 5-phosphate + NADPH + H+ (R03313, EC 1.2.1.41). Catalysed by delta-1-pyrroline-5-carboxylate synthetase: P5CS.
3) L-Glutamate 5-semialdehyde => (S)-1-Pyrroline-5-carboxylate. L-Glutamate 5-semialdehyde <=> (S)-1-Pyrroline-5-carboxylate + H2O (R03314). Non-enzymatic.
4) (S)-1-Pyrroline-5-carboxylate => L-Proline. L-Proline + NADP+ <=> (S)-1-Pyrroline-5-carboxylate + NADPH + H+ (R01251, EC 1.5.1.2). Catalysed by pyrroline-5-carboxylate reductase: P5cr-2 (6630544), P5cr (6631180).

[Cysteine biosynthesis, homocysteine + serine => cysteine (module M00338, complete in this genome)]
1) L-Serine + L-Homocysteine => L-Cystathionine. L-Serine + L-Homocysteine <=> L-Cystathionine + H2O (R01290, EC 4.2.1.22). Catalysed by cystathionine beta-synthase: Cbs (6629574).
2) L-Cystathionine => L-Cysteine. L-Cystathionine + H2O <=> L-Cysteine + Ammonia + 2-Oxobutanoate (R01001, EC 4.4.1.1). Catalysed by cystathionine gamma-lyase: 6629748, 6636636.

[Urea cycle (module M00029, partly present)]
1) Ammonia => Carbamoyl phosphate. Reaction R00149. No gene is listed for this step.
2) Carbamoyl phosphate + L-Ornithine => L-Citrulline. Reaction R01398. No gene is listed for this step.
3) L-Citrulline + L-Aspartate => N-(L-Arginino)succinate. ATP + L-Citrulline + L-Aspartate <=> AMP + Diphosphate + N-(L-Arginino)succinate (R01954, EC 6.3.4.5). Catalysed by argininosuccinate synthase: Ass (6633190).
4) N-(L-Arginino)succinate => L-Arginine + Fumarate. N-(L-Arginino)succinate <=> Fumarate + L-Arginine (R01086, EC 4.3.2.1). Catalysed by argininosuccinate lyase: Argl (6633986).
5) L-Arginine => L-Ornithine + Urea. L-Arginine + H2O <=> L-Ornithine + Urea (R00551, EC 3.5.3.1). Catalysed by arginase: arg (6636082).

[Further reactions]
3-Methyl-2-oxobutanoic acid <=> L-Valine. L-Valine + 2-Oxoglutarate <=> 3-Methyl-2-oxobutanoic acid + L-Glutamate (R01214, EC 2.6.1.42). Catalysed by branched-chain amino acid aminotransferase: Bcat (6636142).
(S)-3-Methyl-2-oxopentanoic acid <=> L-Isoleucine. L-Isoleucine + 2-Oxoglutarate <=> (S)-3-Methyl-2-oxopentanoic acid + L-Glutamate (R02199, EC 2.6.1.42). Catalysed by branched-chain amino acid aminotransferase: Bcat.
L-Threonine => 2-Oxobutanoate. L-Threonine <=> 2-Oxobutanoate + Ammonia (R00996, EC 4.3.1.19). Catalysed by threonine dehydratase: Srr (6629588).
L-Methionine => S-Adenosyl-L-methionine. Orthophosphate + Diphosphate + S-Adenosyl-L-methionine <=> ATP + L-Methionine + H2O (R00177, EC 2.5.1.6). Catalysed by S-adenosylmethionine synthetase: Sam-S (6635625).
N-Acetylornithine => L-Ornithine. N-Acetylornithine + H2O <=> Acetate + L-Ornithine (R00669, EC 3.5.1.14). Catalysed by aminoacylase: 26531774, 6627508, 6630824, 6630825, 6630956.
D-Fructose 6-phosphate <=> D-Fructose 1,6-bisphosphate. ATP + D-Fructose 6-phosphate <=> ADP + D-Fructose 1,6-bisphosphate (R00756, EC 2.7.1.11). Catalysed by 6-phosphofructokinase 1: Pfk (6626499).
D-Fructose 1,6-bisphosphate <=> D-Glyceraldehyde 3-phosphate. D-Fructose 1,6-bisphosphate <=> Glycerone phosphate + D-Glyceraldehyde 3-phosphate (R01068, EC 4.1.2.13). Catalysed by fructose-bisphosphate aldolase, class I: 6630016, Ald2 (6630256).
Phenylpyruvate => L-Phenylalanine. L-Phenylalanine + 2-Oxoglutarate <=> Phenylpyruvate + L-Glutamate (R00694, EC 2.6.1.1). Catalysed by aspartate aminotransferase, cytoplasmic: 6622057, 6622105, 6624254, Got1 (6627186); aspartate aminotransferase, mitochondrial: Got2 (6628354).
3-(4-Hydroxyphenyl)pyruvate => L-Tyrosine. L-Tyrosine + 2-Oxoglutarate <=> 3-(4-Hydroxyphenyl)pyruvate + L-Glutamate (R00734, EC 2.6.1.1). Catalysed by aspartate aminotransferase, cytoplasmic: 6622057, 6622105, 6624254, Got1; aspartate aminotransferase, mitochondrial: Got2.
D-Ribose 5-phosphate => 5-Phospho-alpha-D-ribose 1-diphosphate. ATP + D-Ribose 5-phosphate <=> AMP + 5-Phospho-alpha-D-ribose 1-diphosphate (R01049, EC 2.7.6.1). Catalysed by ribose-phosphate pyrophosphokinase: Prps (6623208).
Pyruvate => Oxaloacetate. ATP + Pyruvate + HCO3- <=> ADP + Orthophosphate + Oxaloacetate (R00344, EC 6.4.1.1). Catalysed by pyruvate carboxylase: 6626118, 6626119.
L-Aspartate <=> Oxaloacetate. L-Aspartate + 2-Oxoglutarate <=> Oxaloacetate + L-Glutamate (R00355, EC 2.6.1.1). Catalysed by aspartate aminotransferase, cytoplasmic: 6622057, 6622105, 6624254, Got1; aspartate aminotransferase, mitochondrial: Got2.
L-Aspartate => L-Asparagine. ATP + L-Aspartate + L-Glutamine + H2O <=> AMP + Diphosphate + L-Asparagine + L-Glutamate (R00578, EC 6.3.5.4). Catalysed by asparagine synthase (glutamine-hydrolysing): 6623763, 6623808.
L-Glutamate => L-Glutamine. ATP + L-Glutamate + Ammonia <=> ADP + Orthophosphate + L-Glutamine (R00253, EC 6.3.1.2). Catalysed by glutamine synthetase: Gs2 (6635471), Gs1 (6635652).
L-Threonine <=> Glycine. L-Threonine <=> Glycine + Acetaldehyde (R00751, EC 4.1.2.48). Catalysed by threonine aldolase: 6630176.
Glycine <=> L-Serine. 5,10-Methylenetetrahydrofolate + Glycine + H2O <=> Tetrahydrofolate + L-Serine (R00945, EC 2.1.2.1). Catalysed by glycine hydroxymethyltransferase: Shmt (6636045).
L-Serine => Pyruvate. L-Serine <=> Pyruvate + Ammonia (R00220, EC 4.3.1.19). Catalysed by threonine dehydratase: Srr.
2-Oxoglutarate <=> L-Glutamate. L-Alanine + 2-Oxoglutarate <=> Pyruvate + L-Glutamate (R00258, EC 2.6.1.2). Catalysed by alanine transaminase: 6636137.
(S)-1-Pyrroline-5-carboxylate => L-Proline. L-Proline + NAD+ <=> (S)-1-Pyrroline-5-carboxylate + NADH + H+ (R01248, EC 1.5.1.2). Catalysed by pyrroline-5-carboxylate reductase: P5cr-2, P5cr.
L-Phenylalanine => L-Tyrosine. Tetrahydrobiopterin + L-Phenylalanine + Oxygen <=> Dihydrobiopterin + L-Tyrosine + H2O (R01795, EC 1.14.16.1). Catalysed by phenylalanine-4-hydroxylase: Hn (6624002).
L-Leucine <=> 4-Methyl-2-oxopentanoate. L-Leucine + 2-Oxoglutarate <=> 4-Methyl-2-oxopentanoate + L-Glutamate (R01090, EC 2.6.1.42). Catalysed by branched-chain amino acid aminotransferase: Bcat.

[Other genes on the map]
6622079: uncharacterized protein [K00264; EC 1.4.1.14]

[Modules complete in this genome]
Serine biosynthesis, glycerate-3P => serine (M00020)
Cysteine biosynthesis, homocysteine + serine => cysteine (M00338)
Citrate cycle, first carbon oxidation, oxaloacetate => 2-oxoglutarate (M00010)
Glycolysis, core module involving three-carbon compounds (M00002)
PRPP biosynthesis, ribose-5P => PRPP (M00005)
Pentose phosphate pathway, non-oxidative phase, fructose-6P => ribose-5P (M00007)
Proline biosynthesis, glutamate => proline (M00015)
